FNEB6-bin-1_model_KBase_model (celawson87/reverseEcology): Amino sugar and nucleotide sugar metabolism
Organism: an organism or community that the file does not name
13 reactions and 15 genes.
The model file names no subsystems; reactions are grouped by the subsystem or pathway that their identifiers have in BiGG, VMH, KEGG or MetaCyc, so a group may be only a fragment of its pathway.

1. CDPglucose 4,6-hydro-lyase (rxn01750_c0), EC 4.2.1.45
   CDP-glucose → H2O + CDP-4-dehydro-6-deoxy-D-glucose  (cytosol_0)
   Genes: FNEB6-bin-1.genome.CDS.2411

2. CDP-3,6-dideoxy-D-glucose 2-epimerase (rxn02975_c0), EC 5.1.3.10
   CDPparatose ⇌ CDPtyvelose  (cytosol_0)
   Genes: FNEB6-bin-1.genome.CDS.2364

3. N-Acetyl-D-glucosamine-6-phosphate amidohydrolase (rxn01484_c0), EC 3.5.1.25
   H2O + N-Acetyl-D-glucosamine 6-phosphate ⇌ Acetate + D-Glucosamine phosphate  (cytosol_0)
   Genes: FNEB6-bin-1.genome.CDS.2066

4. D glucosamine 6 phosphate aminohydrolase ketol isomerizing (rxn00552_c0), EC 3.5.99.6
   H2O + D-Glucosamine phosphate → NH3 + D-fructose-6-phosphate  (cytosol_0)
   Genes: FNEB6-bin-1.genome.CDS.2064

5. D-Glucosamine 1-phosphate 1,6-phosphomutase (rxn01485_c0), EC 5.4.2.10
   D-Glucosamine1-phosphate ⇌ D-Glucosamine phosphate  (cytosol_0)
   Genes: FNEB6-bin-1.genome.CDS.2290

6. UDP glucose 4 6 hydro lyase UDP 4 dehydro 6 deoxy D glucose forming (rxn00215_c0), EC 4.2.1.76
   UDP-glucose ⇌ H2O + UDP-4-oxo-6-deoxy-D-glucose  (cytosol_0)
   Genes: FNEB6-bin-1.genome.CDS.3039

7. UDP-N-acetylmuramate:NADP+ oxidoreductase (rxn02285_c0), EC 1.1.1.158, 1.3.1.98
   NADP + UDP-MurNAc ⇌ NADPH + H+ + UDP-N-acetylglucosamine enolpyruvate  (cytosol_0)
   Genes: FNEB6-bin-1.genome.CDS.2241 or FNEB6-bin-1.genome.CDS.2750

8. Phosphoenolpyruvate UDP N acetyl D glucosamine 1 carboxyvinyl transferase (rxn00461_c0), EC 2.5.1.7
   UDP-N-acetylglucosamine + Phosphoenolpyruvate ⇌ Phosphate + UDP-N-acetylglucosamine enolpyruvate  (cytosol_0)
   Genes: FNEB6-bin-1.genome.CDS.2440

9. Acetyl-CoA:D-glucosamine-1-phosphate N-acetyltransferase (rxn03638_c0), EC 2.3.1.157
   Acetyl-CoA + D-Glucosamine1-phosphate → CoA + H+ + N-Acetyl-D-glucosamine1-phosphate  (cytosol_0)
   Genes: (FNEB6-bin-1.genome.CDS.1782 or FNEB6-bin-1.genome.CDS.2369 or FNEB6-bin-1.genome.CDS.2340) and (FNEB6-bin-1.genome.CDS.1782 or FNEB6-bin-1.genome.CDS.2369 or FNEB6-bin-1.genome.CDS.2340)

10. UTP:N-acetyl-alpha-D-glucosamine-1-phosphate uridylyltransferase (rxn00293_c0), EC 2.7.7.23
   UTP + N-Acetyl-D-glucosamine1-phosphate ⇌ PPi + UDP-N-acetylglucosamine  (cytosol_0)
   Genes: ((FNEB6-bin-1.genome.CDS.2369 or FNEB6-bin-1.genome.CDS.2340 or FNEB6-bin-1.genome.CDS.1782) and (FNEB6-bin-1.genome.CDS.2369 or FNEB6-bin-1.genome.CDS.2340 or FNEB6-bin-1.genome.CDS.1782)) or ((FNEB6-bin-1.genome.CDS.1902))

11. UDP-N-acetyl-D-glucosamine 2-epimerase (rxn00292_c0), EC 3.2.1.183, 5.1.3.14
   H2O + UDP-N-acetylglucosamine → UDP + N-Acetyl-D-mannosamine  (cytosol_0)
   Genes: FNEB6-bin-1.genome.CDS.2364

12. UDP-N-acetyl-D-glucosamine 4-epimerase (rxn00295_c0), EC 5.1.3.2, 5.1.3.7
   UDP-N-acetylglucosamine ⇌ UDP-N-acetyl-D-galactosamine  (cytosol_0)
   Genes: FNEB6-bin-1.genome.CDS.1571 or FNEB6-bin-1.genome.CDS.2777

13. UDP-N-acetyl-D-glucosamine 2-epimerase (rxn00297_c0), EC 5.1.3.14
   UDP-N-acetylglucosamine ⇌ UDP-N-acetyl-D-mannosamine  (cytosol_0)
   Genes: FNEB6-bin-1.genome.CDS.2364